# Cardiolipin Biosynthesis CL(18:4(6Z,9Z,12Z,15Z)/22:5(4Z,7Z,10Z,13Z,16Z)/18:1(9Z)/18:2(9Z,12Z)) (PW222194)

Organism: Homo sapiens
Category: Metabolic

## Description
Cardiolipin (CL) is an important component of the inner mitochondrial membrane where it constitutes about 20% of the total lipid composition. It is essential for the optimal function of numerous enzymes that are involved in mitochondrial energy metabolism (Wikipedia). Cardiolipin biosynthesis occurs mainly in the mitochondria, but there also exists an alternative synthesis route for CDP-diacylglycerol that takes place in the endoplasmic reticulum. This second route may supplement this pathway. All membrane-localized enzymes are coloured dark green in the image. First, dihydroxyacetone phosphate (or glycerone phosphate) from glycolysis is used by the cytosolic enzyme glycerol-3-phosphate dehydrogenase [NAD(+)] to synthesize sn-glycerol 3-phosphate. Second, the mitochondrial outer membrane enzyme glycerol-3-phosphate acyltransferase esterifies an acyl-group to the sn-1 position of sn-glycerol 3-phosphate to form 1-acyl-sn-glycerol 3-phosphate (lysophosphatidic acid or LPA). Third, the enzyme 1-acyl-sn-glycerol-3-phosphate acyltransferase converts LPA into phosphatidic acid (PA or 1,2-diacyl-sn-glycerol 3-phosphate) by esterifying an acyl-group to the sn-2 position of the glycerol backbone. PA is then transferred to the inner mitochondrial membrane to continue cardiolipin synthesis. Fourth, magnesium-dependent phosphatidate cytidylyltransferase catalyzes the conversion of PA into CDP-diacylglycerol. Fifth, CDP-diacylglycerol--glycerol-3-phosphate 3-phosphatidyltransferase synthesizes phosphatidylglycerophosphate (PGP). Sixth, phosphatidylglycerophosphatase and protein-tyrosine phosphatase dephosphorylates PGP to form phosphatidylglycerol (PG). Last, cardiolipin synthase catalyzes the synthesis of cardiolipin by transferring a phosphatidyl group from a second CDP-diacylglycerol to PG. It requires a divalent metal cation cofactor.

## Reactions among these elements
1. Dihydroxyacetone phosphate + NADH => Glycerol 3-phosphate + NAD; enzyme: Glycerol-3-phosphate dehydrogenase [NAD(+)], cytoplasmic (GPD1)
2. Stearidonoyl-CoA + Glycerol 3-phosphate => Coenzyme A + LysoPA(18:4(6Z,9Z,12Z,15Z)/0:0); enzyme: Glycerol-3-phosphate acyltransferase (GPAM)
3. LysoPA(18:4(6Z,9Z,12Z,15Z)/0:0) + Osbondoyl-CoA => Coenzyme A + PA(18:4(6Z,9Z,12Z,15Z)/22:5(4Z,7Z,10Z,13Z,16Z)); enzyme: 1-Acyl-sn-glycerol-3-phosphate acyltransferase epsilon

## Proteins
Glycerol-3-phosphate dehydrogenase [NAD(+)], cytoplasmic (GPD1, P21695); 1-Acyl-sn-glycerol-3-phosphate acyltransferase epsilon (AGPAT5, Q9NUQ2); Phosphatidate cytidylyltransferase 2 (CDS2, O95674); CDP-diacylglycerol--glycerol-3-phosphate 3-phosphatidyltransferase, mitochondrial (PGS1, Q32NB8); Phosphatidylglycerophosphatase and protein-tyrosine phosphatase 1 (PTPMT1, Q8WUK0); Cardiolipin synthase (CRLS1, Q9UJA2); Glycerol-3-phosphate acyltransferase

## Genes in the diagram
GPAM

## Metabolites
CDP-DG(18:1(9Z)/18:2(9Z,12Z)); Coenzyme A; Cytidine monophosphate; Cytidine triphosphate; Dihydroxyacetone phosphate; Glycerol 3-phosphate; Hydrogen Ion; LysoPA(18:4(6Z,9Z,12Z,15Z)/0:0); NAD; NADH; Osbondoyl-CoA; PA(18:4(6Z,9Z,12Z,15Z)/22:5(4Z,7Z,10Z,13Z,16Z)); PG(16:0/16:0); Phosphate; Pyrophosphate; Stearidonoyl-CoA; Water

## References
PMID 16678169, PMID 21173190, PMID 22409430, PMID 16460752